pentose phosphate pathway (oxidative branch) I in an organism or community that the file does not name
Subsystem of L_lactis_NZ9000 (DriesClose/Validation-PaRMMoSaHN), a genome-scale metabolic model of an organism or community that the file does not name. It holds 6 reactions and 3 genes.

1. D-glucose-6-phosphate:NADP+ 1-oxidoreductase (rxn00604_c0), EC 1.1.1.49
   NADP + D-glucose-6-phosphate ⇌ H+ + NADPH + 6-phospho-D-glucono-1-5-lactone  (cytosol)
   Genes: KDHFCO_13005

2. 6-Phospho-D-glucono-1,5-lactone lactonohydrolase (rxn01476_c0), EC 3.1.1.31
   H2O + 6-phospho-D-glucono-1-5-lactone → H+ + 6-Phospho-D-gluconate  (cytosol)
   Genes: KDHFCO_12635

3. 6-Phospho-D-gluconate:NADP+ 2-oxidoreductase (decarboxylating) (rxn01115_c0), EC 1.1.1.44
   NADP + 6-Phospho-D-gluconate → CO2 + NADPH + D-Ribulose5-phosphate  (cytosol)
   Genes: KDHFCO_03105

4. rxn11040 (rxn11040_c0), EC 1.1.1.44
   NAD + 6-Phospho-D-gluconate → CO2 + NADH + D-Ribulose5-phosphate  (cytosol)
   Genes: KDHFCO_03105

5. beta-D-Glucose-6-phosphate:NADP+ 1-oxoreductase (rxn01975_c0), EC 1.1.1.49
   NADP + beta-D-Glucose 6-phosphate ⇌ H+ + NADPH + 6-phospho-D-glucono-1-5-lactone  (cytosol)
   Genes: KDHFCO_13005

6. D-glucose-6-phosphate:NADP+ 1-oxidoreductase (rxn15072_c0), EC 1.1.1.49
   NADP + 6-O-phosphonato-alpha-D-glucopyranose ⇌ H+ + NADPH + 6-phospho-D-glucono-1-5-lactone  (cytosol)
   Genes: KDHFCO_13005